One subsystem of AGORA2 Enterococcus faecium EnGen0312, a genome-scale metabolic model of Enterococcus faecium EnGen0312, version 2.01: 3 reactions and 4 genes.

- D-arabino-6-Phospho-hex-3-ulose <-> D-Fructose 6-phosphate in the cytosol. 6-phospho-3-hexuloisomerase (EC 5.3.1.27), encoded by UKQ_RS10620 or WP_002300842.1. MetaNetX MNXR85335.
- alpha,beta-Dihydroxyethyl-ThDP + formaldehyde <-> glycerone + proton + Thiamine diphosphate in the cytosol. alpha,beta-Dihydroxyethyl-TPP:formaldehyde glycolaldehydetransferase, encoded by WP_002287770.1_A or WP_002287770.1_B.
- formaldehyde + D-xylulose 5-phosphate(2-) <-> glycerone + Glyceraldehyde 3-phosphate in the cytosol. D-Xylulose-5-phosphate:formaldehyde glycolaldehydetransferase, encoded by WP_002287770.1_A or WP_002287770.1_B.

Subsystem: Methane metabolism